Lactobacillus parabuchneri strain FAM23169 (Tjmoutinho/Lactobacillus): Cysteine and methionine metabolism
Organism: Lentilactobacillus parabuchneri
17 reactions and 15 genes.
The model file names no subsystems; reactions are grouped by the subsystem or pathway that their identifiers have in BiGG, VMH, KEGG or MetaCyc, so a group may be only a fragment of its pathway.

1. acetyl-CoA:L-serine O-acetyltransferase (rxn00423_c), EC 2.3.1.30
   Acetyl-CoA + L-Serine => CoA + O-Acetyl-L-serine  (cytosol)
   Genes: 152331_._28_._peg_._2728

2. Methylthioadenosine methylthioribohydrolase (rxn01021_c), EC 3.2.2.16, 3.2.2.9
   H2O + 5-Methylthioadenosine <=> Adenine + 5-Methylthio-D-ribose  (cytosol)
   Genes: 152331_._28_._peg_._194 and 152331_._28_._peg_._194

3. S-Adenosyl-L-homocysteine homocysteinylribohydrolase (rxn00143_c), EC 3.2.2.9
   H2O + S-Adenosyl-homocysteine <=> Adenine + S-Ribosylhomocysteine  (cytosol)
   Genes: 152331_._28_._peg_._194 and 152331_._28_._peg_._194

4. L-Cysteine hydrogen-sulfide-lyase (deaminating; pyruvate-forming) (rxn00566_c), EC 4.1.99.1, 4.4.1.1, 4.4.1.28
   H2O + L-Cysteine => NH3 + Pyruvate + H+ + H2S  (cytosol)
   Genes: 152331_._28_._peg_._2729

5. 3-sulfolactate bisulfite-lyase (rxn07449_c), EC 4.4.1.24
   3-Sulfolactate <=> Pyruvate + Sulfite  (cytosol)
   Genes: 152331_._28_._peg_._1086

6. O4-succinyl-L-homoserine:hydrogen sulfide S-(3-amino-3-carboxypropyl)transferase (rxn05957_c), EC 2.5.1.-, 2.5.1.48
   H2S + O-Succinyl-L-homoserine => Succinate + Homocysteine  (cytosol)
   Genes: 152331_._28_._peg_._1584

7. S-Adenosyl-L-methionine:L-homocysteine S-methyltransferase (rxn00452_c), EC 2.1.1.10
   S-Adenosyl-L-methionine + Homocysteine <=> S-Adenosyl-homocysteine + L-Methionine + H+  (cytosol)
   Genes: 152331_._28_._peg_._1026

8. 5-Methyltetrahydropteroyltri-L-glutamate:L-homocysteine S-methyltransferase (rxn03052_c), EC 2.1.1.14
   Homocysteine + 5-Methyltetrahydropteroyltri-L-glutamate <=> L-Methionine + Tetrahydropteroyltri-L-glutamate  (cytosol)
   Genes: 152331_._28_._peg_._563

9. ATP:L-methionine S-adenosyltransferase (rxn00126_c), EC 2.5.1.6
   H2O + ATP + L-Methionine => Phosphate + PPi + S-Adenosyl-L-methionine + H+  (cytosol)
   Genes: 152331_._28_._peg_._2021

10. 2-keto-4-methylthiobutyrate transamination (rxn05108_c), EC 2.6.1.5, 2.6.1.57
   L-Glutamate + 4-methylthio 2-oxobutyrate <=> 2-Oxoglutarate + L-Methionine  (cytosol)
   Genes: 152331_._28_._peg_._109

11. O-acetyl-L-homoserine:hydrogen sulfide S-(3-amino-3-carboxypropyl)transferase (rxn00952_c), EC 2.5.1.49, 4.2.99.10
   H2S + O-Acetyl-L-homoserine => Acetate + Homocysteine  (cytosol)
   Genes: 152331_._28_._peg_._1584

12. O-Acetyl-L-homoserine succinate-lyase (adding cysteine) (rxn02302_c), EC 2.5.1.48
   L-Cysteine + O-Acetyl-L-homoserine <=> Acetate + H+ + Cystathionine  (cytosol)
   Genes: 152331_._28_._peg_._246

13. Acetyl-CoA:L-homoserine O-acetyltransferase (rxn01303_c), EC 2.3.1.31
   Acetyl-CoA + L-Homoserine => CoA + O-Acetyl-L-homoserine  (cytosol)
   Genes: 152331_._28_._peg_._1586

14. O-acetyl-L-homoserine acetate-lyase (L-homocysteine forming) (rxn06078_c)
   H2S2O3 + O-Acetyl-L-homoserine + trdrd => Acetate + H+ + Sulfite + Homocysteine + trdox  (cytosol)
   Genes: 152331_._28_._peg_._1584

15. 3-Mercaptolactate:NAD+ oxidoreductase (rxn02228_c), EC 1.1.1.27
   NAD + 3-Mercaptolactate <=> NADH + H+ + Mercaptopyruvate  (cytosol)
   Genes: 152331_._28_._peg_._1782 or 152331_._28_._peg_._627 or 152331_._28_._peg_._631

16. Succinyl-CoA:L-homoserine O-succinyltransferase (rxn01304_c), EC 2.3.1.46
   Succinyl-CoA + L-Homoserine => CoA + O-Succinyl-L-homoserine  (cytosol)
   Genes: 152331_._28_._peg_._1583

17. O-Succinyl-L-homoserine succinate-lyase (deaminating; 2-oxobutanoate-forming) (rxn00740_c), EC 2.5.1.48, 4.3.1.-
   H2O + O-Succinyl-L-homoserine => NH3 + Succinate + H+ + 2-Oxobutyrate  (cytosol)
   Genes: 152331_._28_._peg_._246

Genes: 152331_._28_._peg_._2728, 152331_._28_._peg_._194, 152331_._28_._peg_._1026, 152331_._28_._peg_._1584, 152331_._28_._peg_._563, 152331_._28_._peg_._2729, 152331_._28_._peg_._2021, 152331_._28_._peg_._246, 152331_._28_._peg_._1586, 152331_._28_._peg_._1782, 152331_._28_._peg_._627, 152331_._28_._peg_._631, 152331_._28_._peg_._1086, 152331_._28_._peg_._109, 152331_._28_._peg_._1583